Nitrogen Metabolism (SMP0385751)

Organism: Campylobacter showae CSUNSWCD
Category: Metabolite Pathway / Metabolic
Propagated by homology from SMP0000778

Description:
Nitrogen and nitrogen cycle play an important role in biological process for many microorganisms as catalyzing different reactions. For example, nitrate reduction is used for conversion into ammonia and denitrification, where denitrification is an important cellular respiration process. Nitrogenase enzyme in prokaryotes can fix the atmospheric nitrogen by catalyzing nitrogen fixation (i.e. reduction of nitrogen to ammonia). Nitrate can be introduced into the cytoplasm through a nitrate:nitrite antiporter NarK or a nitrate/nitrite transporter NarU. Nitrate is then reduced by a nitrate reductase resulting in the release of water, an acceptor, and a nitrite. Nitrite can also be introduced into the cytoplasm through a nitrate:nitrite antiporter NarK. Nitrite can be reduced by an NADPH-dependent nitrite reductase resulting in water, NAD, and ammonia. Nitrite can interact with a hydrogen ion and ferrocytochrome c through a cytochrome c-552 ferricytochrome resulting in the release of ferricytochrome c, water, and ammonia. Another process by which ammonia is produced is by a reversible reaction of hydroxylamine with a reduced acceptor through a hydroxylamine reductase. This results in an acceptor, water, and ammonia. Water and carbon dioxide react through a carbonate dehydratase resulting in carbamic acid. This compound reacts spontaneously with hydrogen ion resulting in the release of carbon dioxide and ammonia. Carbon dioxide can interact with water through a carbonic anhydrase resulting in hydrogen carbonate. This compound interacts with cyanate and hydrogen ion through a cyanate hydratase resulting in a carbamic acid. Ammonia can be metabolized by reacting with L-glutamine and ATP-driven glutamine synthetase resulting in ADP, phosphate, and L-glutamine. The latter compound reacts with oxoglutaric acid and hydrogen ion through an NADPH-dependent glutamate synthase resulting in the release of NADP and L-glutamic acid. L-Glutamic acid reacts with water through an NADP-specific glutamate dehydrogenase resulting in the release of oxoglutaric acid, NADPH, hydrogen ion, and ammonia.